KBase model GCF_001263395.1: genome-scale metabolic model of Bifidobacterium actinocoloniiforme DSM 22766

The model has 798 reactions, 787 metabolites and 392 genes. Metabolites by compartment: cytosol 721, extracellular space 66.
The model file names no subsystems; reactions are grouped by the subsystem or pathway that their identifiers have in BiGG, VMH, KEGG or MetaCyc, so a group may be only a fragment of its pathway.

Subsystems (reactions, genes):
- Reactions with no subsystem: 180, 135
- Glycerophospholipid metabolism: 72, 9
- Exchange and demand reactions: 67, 0
- Transport: 49, 30
- Purine metabolism: 33, 22
- Pyrimidine metabolism: 20, 21
- Porphyrin and chlorophyll metabolism: 18, 4
- Glycine, serine and threonine metabolism: 13, 8
- Glycolysis / Gluconeogenesis: 13, 18
- Phenylalanine, tyrosine and tryptophan biosynthesis: 13, 4
- Ubiquinone and other terpenoid-quinone biosynthesis: 12, 2
- Transport, Inner Membrane: 11, 18
- Pentose phosphate pathway: 11, 12
- Terpenoid backbone biosynthesis: 10, 7
- Pantothenate and CoA biosynthesis: 10, 5
- Arginine and proline metabolism: 9, 5
- Alanine, aspartate and glutamate metabolism: 9, 8
- Amino sugar and nucleotide sugar metabolism: 9, 8
- Riboflavin metabolism: 9, 1
- Galactose metabolism: 9, 10
- Inorganic Ion Transport and Metabolism: 8, 12
- Starch and sucrose metabolism: 8, 9
- Pentose and glucuronate interconversions: 8, 8
- Cysteine and methionine metabolism: 8, 4
- Valine, leucine and isoleucine degradation: 8, 3
- Nicotinate and nicotinamide metabolism: 8, 4
- Peptidoglycan biosynthesis: 7, 5
- Oxidative Phosphorylation: 7, 6
- Folate biosynthesis: 7, 3
- One carbon pool by folate: 7, 4
- Pyruvate metabolism: 7, 7
- Fatty acid elongation: 6, 2
- Glyoxylate and dicarboxylate metabolism: 6, 3
- Vitamin B6 metabolism: 5, 2
- Histidine metabolism: 5, 1
- Lysine biosynthesis: 5, 0
- Thiamine metabolism: 5, 1
- Alternate Carbon Metabolism: 4, 5
- Phenylalanine metabolism: 4, 3
- Propanoate metabolism: 4, 3
- Benzoate degradation: 3, 4
- Inositol phosphate metabolism: 3, 2
- Fatty Acid Degradation: 3, 2
- Carbon fixation in photosynthetic organisms: 3, 3
- D-Glutamine and D-glutamate metabolism: 3, 3
- Fatty acid biosynthesis: 3, 2
- Citrate cycle (TCA cycle): 3, 1
- Valine, leucine, and isoleucine metabolism: 3, 2
- Cofactor and Prosthetic Group Biosynthesis: 3, 0
- Taurine and hypotaurine metabolism: 2, 2
- Streptomycin biosynthesis: 2, 2
- Ascorbate and aldarate metabolism: 2, 2
- Citric Acid Cycle: 2, 2
- Fructose and mannose metabolism: 2, 2
- Glutathione metabolism: 2, 2
- D-Alanine metabolism: 2, 1
- Transport, extracellular: 2, 2
- aerobic respiration I (cytochrome c): 2, 3
- long-chain fatty acid activation: 2, 2
- Synthesis and degradation of ketone bodies: 2, 0
- beta-Alanine metabolism: 2, 0
- superpathway of chorismate metabolism: 2, 0
- Valine, leucine and isoleucine biosynthesis: 2, 0
- S-adenosyl-L-methionine cycle I: 1, 1
- (aminomethyl)phosphonate degradation: 1, 1
- Transport, Vacuolar: 1, 0
- Purine and Pyrimidine Biosynthesis: 1, 2
- glycerol degradation I: 1, 1
- Teichoic acid biosynthesis: 1, 1
- Peptidoglycan Metabolism: 1, 2
- Lipoic acid metabolism: 1, 1
- superoxide radicals degradation: 1, 1
- Lysine degradation: 1, 0
- Methane metabolism: 1, 1
- heterolactic fermentation: 1, 2
- ATP biosynthesis: 1, 5
- Butanoate metabolism: 1, 2
- superpathway of methylglyoxal degradation: 1, 1
- ophiobolin F biosynthesis: 1, 1
- enterobacterial common antigen biosynthesis: 1, 1
- Quinone Biosynthesis: 1, 1
- pyruvate to cytochrome bo oxidase electron transfer: 1, 1
- Carbon fixation pathways in prokaryotes: 1, 2
- Glycerolipid metabolism: 1, 3
- superpathway of cytosolic glycolysis (plants), pyruvate dehydrogenase and TCA cycle: 1, 1
- trehalose biosynthesis I: 1, 1
- Nucleotide Metabolism: 1, 1
- superpathway of histidine, purine, and pyrimidine biosynthesis: 1, 2
- Respiration: 1, 1
- pentose phosphate pathway (oxidative branch) I: 1, 1
- Fatty acid activation: 1, 2
- Sulfur metabolism: 1, 0
- Tyrosine metabolism: 1, 0
- Aminobenzoate degradation: 1, 0
- Threonine and Lysine Metabolism: 1, 0
- superpathway of branched chain amino acid biosynthesis: 1, 0
- Biosynthesis of vancomycin group antibiotics: 1, 0
- L-lysine biosynthesis I: 1, 0
- Nucleotides and nucleic acids: 1, 0
- Fatty acid synthesis: 1, 0
- poly(ribitol phosphate) wall teichoic acid biosynthesis I (B. subtilis): 1, 0
- Nitrogen metabolism: 1, 0

Biomass reaction GramPositiveBiomass auto biomass: 41.2914 ATP + 0.00793966 NAD + 0.00793966 NADP + 0.00793966 CoA + 0.00793966 FAD + 0.00793966 Pyridoxal phosphate + 0.00793966 S-Adenosyl-L-methionine + 0.261005 L-Glutamate + 0.00793966 Heme + 0.00793966 Mn2+ + 0.409331 Glycine + 0.00793966 Zn2+ + 0.267561 L-Alanine + 0.0424026 GTP + 0.323695 L-Lysine + 0.148326 L-Aspartate + 0.00793966 GSH + 0.00793966 Sulfate + 0.193398 L-Arginine + 0.0261242 CTP + 0.261005 L-Glutamine + 0.216753 L-Serine + 0.00793966 TPP + 0.00793966 Cu2+ + 0.113498 L-Methionine + 0.0282247 UTP + 0.00793966 Ca2+ + 0.0544956 L-Tryptophan + 0.176189 L-Phenylalanine + 41.257 H+ + 0.11104 L-Tyrosine + 0.056954 L-Cysteine + 0.00793966 Tetrahydrofolate + 0.00793966 Cl- + 0.34746 L-Leucine + 0.0100225 dATP + 0.00793966 Putrescine + 0.0819482 L-Histidine + 0.161028 L-Proline + 0.148326 L-Asparagine + 0.00793966 Co2+ + 0.307716 L-Valine + 0.186842 L-Threonine + 0.00793966 Calomide + 0.00793966 10-Formyltetrahydrofolate + 0.00793966 K+ + 0.00793966 Riboflavin + 0.0168474 dGTP + 0.00793966 Mg + 0.00793966 Spermidine + 0.270429 L-Isoleucine + 0.00793966 5-Methyltetrahydrofolate + 0.0168474 dCTP + 0.0100225 TTP + 0.00793966 Siroheme + 0.00180606 Bactoprenyl diphosphate + 0.00793966 Fe2+ + 0.00793966 fe3 + 0.00180606 tcam + 0.00793966 ACP + 0.00793966 2-Demethylmenaquinone 8 + 0.00793966 Menaquinone 8 + 0.00858713 phosphatidylethanolamine dioctadecanoyl + 0.00858713 Phosphatidylglycerol dioctadecanoyl + 0.00793966 Ubiquinone-8 + 0.00180606 Peptidoglycan polymer (n subunits) + 0.00180606 glycerol teichoic acid (n=45), linked, unsubstituted + 0.00180606 glycerol teichoic acid (n=45), linked, D-ala substituted + 0.00180606 glycerol teichoic acid (n=45), linked, glucose substituted + 0.00858713 Diisoheptadecanoylphosphatidylethanolamine + 0.00858713 Dianteisoheptadecanoylphosphatidylethanolamine + 0.00858713 Diisoheptadecanoylphosphatidylglycerol + 0.00858713 Dianteisoheptadecanoylphosphatidylglycerol + 0.00180606 Stearoyllipoteichoic acid (n=24), linked, unsubstituted + 0.00180606 Isoheptadecanoyllipoteichoic acid (n=24), linked, unsubstituted + 0.00180606 Anteisoheptadecanoyllipoteichoic acid (n=24), linked, unsubstituted + 0.00180606 Stearoyllipoteichoic acid (n=24), linked, glucose substituted + 0.00180606 Isoheptadecanoyllipoteichoic acid (n=24), linked, glucose substituted + 0.00180606 Anteisoheptadecanoyllipoteichoic acid (n=24), linked, glucose substituted + 0.00180606 Stearoyllipoteichoic acid (n=24), linked, N-acetyl-D-glucosamine + 0.00180606 Isoheptadecanoyllipoteichoic acid (n=24), linked, N-acetyl-D-glucosamine + 0.00180606 Anteisoheptadecanoyllipoteichoic acid (n=24), linked, N-acetyl-D-glucosamine + 0.00180606 Stearoyllipoteichoic acid (n=24), linked, D-alanine substituted + 0.00180606 Isoheptadecanoyllipoteichoic acid (n=24), linked, D-alanine substituted + 0.00180606 Anteisoheptadecanoyllipoteichoic acid (n=24), linked, D-alanine substituted + 0.00858713 Stearoylcardiolipin (B. subtilis) + 0.00858713 Isoheptadecanoylcardiolipin (B. subtilis) + 0.00858713 Anteisoheptadecanoylcardiolipin (B. subtilis) + Protein biosynthesis + DNA replication + RNA transcription => 45.354 H2O + 41.257 ADP + 41.2491 Phosphate + 0.184886 PPi + 0.00793966 Dimethylbenzimidazole + 0.00793966 Cobinamide + Biomass + 0.00793966 apo-ACP + 0.00722423 Peptidoglycan polymer (n-1 subunits)